Pathway: Biosynthesis of nucleotide sugars - Triticum urartu (red wild einkorn wheat)
KEGG pathway tua01250
Organism: Triticum urartu (red wild einkorn wheat) (Eukaryotes > Plants > Monocots > Grass family)
Genes are placed on KEGG's reference pathway by orthology. The organism may not use every step.
Class: Pathway map

[UDP-GlcNAc biosynthesis, eukaryotes, Fru-6P => UDP-GlcNAc (module M00892, complete in this genome)]
1) D-Fructose 6-phosphate => D-Glucosamine 6-phosphate. L-Glutamine + D-Fructose 6-phosphate <=> L-Glutamate + D-Glucosamine 6-phosphate (R00768, EC 2.6.1.16). Catalysed by glutamine---fructose-6-phosphate transaminase (isomerizing): 125508656, 125551025.
2) D-Glucosamine 6-phosphate => N-Acetyl-D-glucosamine 6-phosphate. Acetyl-CoA + D-Glucosamine 6-phosphate <=> CoA + N-Acetyl-D-glucosamine 6-phosphate (R02058, EC 2.3.1.4). Catalysed by glucosamine-phosphate N-acetyltransferase: 125509684, 125514377.
3) N-Acetyl-D-glucosamine 6-phosphate <=> N-Acetyl-alpha-D-glucosamine 1-phosphate (R08193, EC 5.4.2.3). Catalysed by phosphoacetylglucosamine mutase: DRT101 (125520264).
4) N-Acetyl-alpha-D-glucosamine 1-phosphate => UDP-N-acetyl-alpha-D-glucosamine. UTP + N-Acetyl-alpha-D-glucosamine 1-phosphate <=> Diphosphate + UDP-N-acetyl-alpha-D-glucosamine (R00416, EC 2.7.7.23). Catalysed by UDP-N-acetylglucosamine/UDP-N-acetylgalactosamine diphosphorylase: 125539488.

[UDP-Glc biosynthesis, Glc => UDP-Glc (module M00549, complete in this genome)]
1) alpha-D-Glucose => alpha-D-Glucose 6-phosphate. ATP + alpha-D-Glucose <=> ADP + alpha-D-Glucose 6-phosphate (R01786, EC 2.7.1.1). Catalysed by hexokinase: 125526483, HXK3 (125534671), 125534808, 125542912, 125544639, 125544728, 125544733, 125546071, 125551654.
2) alpha-D-Glucose 6-phosphate => D-Glucose 1-phosphate. D-Glucose 1-phosphate <=> alpha-D-Glucose 6-phosphate (R00959, EC 5.4.2.2). Catalysed by phosphoglucomutase: LOC125531227 (125531227).
3) D-Glucose 1-phosphate => UDP-glucose. UTP + D-Glucose 1-phosphate <=> Diphosphate + UDP-glucose (R00289, EC 2.7.7.64, 2.7.7.9). Catalysed by UTP--glucose-1-phosphate uridylyltransferase: 125510368; UDP-sugar pyrophosphorylase: USP (125519710).

[UDP-Xyl/L-Ara biosynthesis, UDP-Glc => UDP-Xyl => UDP-L-Ala (module M00997, complete in this genome)]
1) UDP-glucose => UDP-glucuronate. UDP-glucose + H2O + 2 NAD+ <=> UDP-glucuronate + 2 NADH + 2 H+ (R00286, EC 1.1.1.22). Catalysed by UDPglucose 6-dehydrogenase: 125510648, 125526750, 125551052, 125553531.
2) UDP-glucuronate => UDP-D-xylose. UDP-glucuronate <=> UDP-D-xylose + CO2 (R01384, EC 4.1.1.35). Catalysed by UDP-glucuronate decarboxylase: 125514651, 125529915, 125535688, 125545227, 125552103, 125552108, 125552130; UDP-apiose/xylose synthase: 125546288.
3) UDP-D-xylose <=> UDP-L-arabinose. UDP-L-arabinose <=> UDP-D-xylose (R01473, EC 5.1.3.5). Catalysed by UDP-arabinose 4-epimerase: 125509979, 125520345, 125539714.

[UDP-L-Rha biosynthesis, UDP-Glc => UDP-L-Rha (module M01021, complete in this genome)]
1) UDP-glucose => UDP-4-dehydro-6-deoxy-D-glucose. UDP-glucose <=> UDP-4-dehydro-6-deoxy-D-glucose + H2O (R00293, EC 4.2.1.76). Catalysed by UDP-glucose 4,6-dehydratase: 125507330, 125523017, 125552125.
2) UDP-4-dehydro-6-deoxy-D-glucose <=> UDP-4-keto-rhamnose (R08704, EC 1.1.1.-, 5.1.3.-). Catalysed by 3,5-epimerase/4-reductase: NRS/ER (125514107), 125514115.
3) UDP-4-keto-rhamnose => UDP-L-rhamnose. UDP-4-keto-rhamnose + NADPH + H+ <=> UDP-L-rhamnose + NADP+ (R08705, EC 1.1.1.-). Catalysed by 3,5-epimerase/4-reductase: NRS/ER, 125514115.

[GDP-Man biosynthesis, Man => GDP-Man (module M01015, complete in this genome)]
1) D-Mannose => D-Mannose 6-phosphate. ATP + D-Mannose <=> ADP + D-Mannose 6-phosphate (R01326, EC 2.7.1.1). Catalysed by hexokinase: 125526483, HXK3, 125534808, 125542912, 125544639, 125544728, 125544733, 125546071, 125551654.
2) D-Mannose 6-phosphate <=> D-Mannose 1-phosphate (R01818, EC 5.4.2.8). Catalysed by phosphomannomutase: PMM (125540431).
3) D-Mannose 1-phosphate => GDP-mannose. GTP + D-Mannose 1-phosphate <=> Diphosphate + GDP-mannose (R00885, EC 2.7.7.13). Catalysed by mannose-1-phosphate guanylyltransferase: 125529346, 125545275, 125552547.

[UDP-L-Ara biosynthesis, L-Ala => UDP-L-Ala (module M00998, complete in this genome)]
1) L-Arabinose => beta-L-Arabinose 1-phosphate. ATP + L-Arabinose <=> ADP + beta-L-Arabinose 1-phosphate (R01754, EC 2.7.1.46). Catalysed by L-arabinokinase: 125513874, 125529624.
2) beta-L-Arabinose 1-phosphate => UDP-L-arabinose. UTP + beta-L-Arabinose 1-phosphate <=> Diphosphate + UDP-L-arabinose (R03077, EC 2.7.7.64). Catalysed by UDP-sugar pyrophosphorylase: USP.

[GDP-L-Fuc biosynthesis, GDP-Man => GDP-L-Fuc (module M01016, complete in this genome)]
1) GDP-mannose => GDP-4-dehydro-6-deoxy-D-mannose. GDP-mannose <=> GDP-4-dehydro-6-deoxy-D-mannose + H2O (R00888, EC 4.2.1.47). Catalysed by GDPmannose 4,6-dehydratase: 125520467, 125526520.
2) GDP-4-dehydro-6-deoxy-D-mannose => GDP-L-fucose. GDP-L-fucose + NADP+ <=> GDP-4-dehydro-6-deoxy-D-mannose + NADPH + H+ (R05692, EC 1.1.1.271). Catalysed by GDP-L-fucose synthase: 125520506.

[GDP-L-Fuc biosynthesis, L-Fuc => GDP-L-Fuc (module M01001, complete in this genome)]
1) L-Fucose => L-Fucose 1-phosphate. ATP + L-Fucose <=> ADP + L-Fucose 1-phosphate (R03161, EC 2.7.1.52). Catalysed by fucokinase / fucose-1-phosphate guanylyltransferase: FKGP (125511496).
2) L-Fucose 1-phosphate => GDP-L-fucose. GTP + L-Fucose 1-phosphate <=> Diphosphate + GDP-L-fucose (R01951, EC 2.7.7.30). Catalysed by fucokinase / fucose-1-phosphate guanylyltransferase: FKGP.

[CMP-KDO biosynthesis, ribulose-5P => CMP-KDO (module M00063, partly present)]
1) D-Ribulose 5-phosphate => D-Arabinose 5-phosphate. D-Arabinose 5-phosphate <=> D-Ribulose 5-phosphate (R01530, EC 5.3.1.13). Catalysed by arabinose-5-phosphate isomerase: SETH3 (125515858).
2) D-Arabinose 5-phosphate => 3-Deoxy-D-manno-octulosonate 8-phosphate. 3-Deoxy-D-manno-octulosonate 8-phosphate + Orthophosphate <=> Phosphoenolpyruvate + D-Arabinose 5-phosphate + H2O (R03254, EC 2.5.1.55). Catalysed by 2-dehydro-3-deoxyphosphooctonate aldolase (KDO 8-P synthase): 125535584.
3) 3-Deoxy-D-manno-octulosonate 8-phosphate => 3-Deoxy-D-manno-octulosonate. Reaction R03350. No gene is listed for this step.
4) 3-Deoxy-D-manno-octulosonate => CMP-3-deoxy-D-manno-octulosonate. CTP + 3-Deoxy-D-manno-octulosonate <=> Diphosphate + CMP-3-deoxy-D-manno-octulosonate (R03351, EC 2.7.7.38). Catalysed by 3-deoxy-manno-octulosonate cytidylyltransferase (CMP-KDO synthetase): CKS (125528841).

[UDP-GlcA biosynthesis, myo-inositol => GlcA => UDP-GlcA (module M00994, partly present)]
1) myo-Inositol => D-Glucuronate. Reaction R01184. No gene is listed for this step.
2) D-Glucuronate => D-Glucuronate 1-phosphate. ATP + D-Glucuronate <=> ADP + D-Glucuronate 1-phosphate (R01476, EC 2.7.1.43). Catalysed by glucuronokinase: 125512645, 125517361.
3) D-Glucuronate 1-phosphate => UDP-glucuronate. UTP + D-Glucuronate 1-phosphate <=> Diphosphate + UDP-glucuronate (R01381, EC 2.7.7.64). Catalysed by UDP-sugar pyrophosphorylase: USP.

[Further reactions]
D-Fructose 6-phosphate <=> D-Mannose 6-phosphate. D-Mannose 6-phosphate <=> D-Fructose 6-phosphate (R00772, EC 5.3.1.8). Catalysed by mannose-6-phosphate isomerase: 125542444, 125551308, 125551310.
N-Acetyl-alpha-D-galactosamine 1-phosphate => UDP-N-acetyl-D-galactosamine. UTP + N-Acetyl-alpha-D-galactosamine 1-phosphate <=> Diphosphate + UDP-N-acetyl-D-galactosamine (R10183, EC 2.7.7.83). Catalysed by UDP-N-acetylglucosamine/UDP-N-acetylgalactosamine diphosphorylase: 125539488.
N-Acetyl-D-glucosamine => N-Acetyl-D-glucosamine 6-phosphate. ATP + N-Acetyl-D-glucosamine <=> ADP + N-Acetyl-D-glucosamine 6-phosphate (R01201, EC 2.7.1.59). Catalysed by N-acetylglucosamine kinase: 125519781, 125537426, 125537427.
alpha-D-Galactose 1-phosphate => UDP-alpha-D-galactose. UDP-glucose + alpha-D-Galactose 1-phosphate <=> D-Glucose 1-phosphate + UDP-alpha-D-galactose (R00955, EC 2.7.7.12). Catalysed by UDPglucose--hexose-1-phosphate uridylyltransferase: 125514547.
UDP-glucuronate <=> UDP-D-galacturonate (R01385, EC 5.1.3.6). Catalysed by UDP-glucuronate 4-epimerase: 125509921, GAE1 (125515060), 125522349, 125524302, 125552283, 125552284.
UDP-glucose <=> UDP-alpha-D-galactose (R00291, EC 5.1.3.2). Catalysed by UDP-glucose 4-epimerase: 125509089, 125532319.
D-Glucose 1-phosphate => ADP-glucose. ATP + D-Glucose 1-phosphate <=> Diphosphate + ADP-glucose (R00948, EC 2.7.7.27). Catalysed by glucose-1-phosphate adenylyltransferase: 125518526, 125530627, 125530792, 125530814.
GDP-mannose <=> GDP-L-galactose (R00889, EC 5.1.3.18). Catalysed by GDP-D-mannose 3', 5'-epimerase: 125510022, 125529293.
GDP-mannose <=> GDP-L-gulose (R07672, EC 5.1.3.18). Catalysed by GDP-D-mannose 3', 5'-epimerase: 125510022, 125529293.
alpha-D-Glucose 6-phosphate <=> D-Fructose 6-phosphate (R13199, EC 5.3.1.9). Catalysed by glucose-6-phosphate isomerase: PGI1 (125509611), 125544371.
UDP-glucose => UDP-6-sulfoquinovose. UDP-glucose + Sulfite <=> UDP-6-sulfoquinovose + H2O (R05775, EC 3.13.1.1). Catalysed by UDP-sulfoquinovose synthase: SQD1 (125516139).
UDP-glucuronate => UDP-apiose. UDP-glucuronate <=> UDP-apiose + CO2 (R01386). Catalysed by UDP-apiose/xylose synthase: 125546288.
UDP-L-arabinose <=> UDP-L-arabinofuranose (R09009, EC 5.4.99.30). Catalysed by reversibly glycosylated polypeptide / UDP-arabinopyranose mutase: 125536240, 125539941, 125544855, 125551594.
D-Fructose => D-Fructose 6-phosphate. ATP + D-Fructose <=> ADP + D-Fructose 6-phosphate (R00760, EC 2.7.1.1, 2.7.1.4). Catalysed by hexokinase: 125526483, HXK3, 125534808, 125542912, 125544639, 125544728, 125544733, 125546071, 125551654; fructokinase: 125506294, 125506295, 125509930, 125509967, 125519985, 125525921, 125543678.
D-Glucosamine => D-Glucosamine 6-phosphate. ATP + D-Glucosamine <=> ADP + D-Glucosamine 6-phosphate (R01961, EC 2.7.1.1). Catalysed by hexokinase: 125526483, HXK3, 125534808, 125542912, 125544639, 125544728, 125544733, 125546071, 125551654.
N-Acetyl-D-galactosamine => N-Acetyl-alpha-D-galactosamine 1-phosphate. N-Acetyl-D-galactosamine + ATP <=> N-Acetyl-alpha-D-galactosamine 1-phosphate + ADP (R08967, EC 2.7.1.157). Catalysed by N-acetylgalactosamine kinase: GALK (125552979).

[Modules complete in this genome]
UDP-Glc biosynthesis, Glc => UDP-Glc (M00549)
UDP-GlcNAc biosynthesis, eukaryotes, Fru-6P => UDP-GlcNAc (M00892)
UDP-L-Ara biosynthesis, L-Ala => UDP-L-Ala (M00998)
GDP-L-Fuc biosynthesis, GDP-Man => GDP-L-Fuc (M01016)
UDP-Xyl/L-Ara biosynthesis, UDP-Glc => UDP-Xyl => UDP-L-Ala (M00997)
UDP-GlcA/GalA biosynthesis, UDP-Glc => UDP-GlcA => UDP-GalA (M00999)
UDP-L-Rha biosynthesis, UDP-Glc => UDP-L-Rha (M01021)
UDP-GlcNAc biosynthesis, GlcNAc => UDP-GlcNAc (M01003)
GDP-Man biosynthesis, Man => GDP-Man (M01015)
GDP-L-Fuc biosynthesis, L-Fuc => GDP-L-Fuc (M01001)
GDP-Man biosynthesis, Fru-6P => GDP-Man (M01000)
